Pathway: Biosynthesis of amino acids - Klebsiella aerogenes EA1509E
KEGG pathway ear01230
Organism: Klebsiella aerogenes EA1509E (Prokaryotes > Bacteria > Enterobacteria > Klebsiella)
Derived from the reference map by orthology, which does not show that the pathway is active here.
Class: Pathway map

This map presents a modular architecture of the biosynthesis pathways of twenty amino acids, which may be viewed as consisting of the core part and its extensions. The core part is the KEGG module for conversion of three-carbon compounds from glyceraldehyde-3P to pyruvate, together with the pathways around serine and glycine. This KEGG module is the most conserved one in the KEGG MODULE database and is found in almost all the completely sequenced genomes. The extensions are the pathways containing the reaction modules RM001, RM033, RM032, and RM002 for biosynthesis of branched-chain amino acids (left) and basic amino acids (bottom), and the pathways for biosynthesis of histidine and aromatic amino acids (top right). It is interesting to note that the so-called essential amino acids that cannot be synthesized in human and other organisms generally appear in these extensions. Furthermore, the bottom extension of basic amino acids appears to be most divergent containing multiple pathways for lysine biosynthesis and multiple gene sets for arginine biosynthesis.

Valine/isoleucine biosynthesis, pyruvate => valine / 2-oxobutanoate => isoleucine (module M00019, complete in this genome)
1) Pyruvate => (S)-2-Acetolactate. (S)-2-Acetolactate + CO2 <=> 2 Pyruvate (R00226, EC 2.2.1.6). Catalysed by acetolactate synthase I/II/III large subunit: CCG30392, CCG31747, CCG32459, CCG32630, CCG33383, CCG33644; acetolactate synthase I/III small subunit: CCG31746, CCG32631; acetolactate synthase II small subunit: CCG32458.
2) (S)-2-Acetolactate <=> 3-Hydroxy-3-methyl-2-oxobutanoic acid (R05071, EC 1.1.1.86). Catalysed by ketol-acid reductoisomerase: CCG32453.
3) 3-Hydroxy-3-methyl-2-oxobutanoic acid => (R)-2,3-Dihydroxy-3-methylbutanoate. (R)-2,3-Dihydroxy-3-methylbutanoate + NADP+ <=> 3-Hydroxy-3-methyl-2-oxobutanoic acid + NADPH + H+ (R04440, EC 1.1.1.86). Catalysed by ketol-acid reductoisomerase: CCG32453.
  Alternative to steps 2-3: (S)-2-Acetolactate => (R)-2,3-Dihydroxy-3-methylbutanoate. (R)-2,3-Dihydroxy-3-methylbutanoate + NADP+ <=> (S)-2-Acetolactate + NADPH + H+ (R04439, EC 1.1.1.86). Catalysed by ketol-acid reductoisomerase: CCG32453.
4) (R)-2,3-Dihydroxy-3-methylbutanoate => 3-Methyl-2-oxobutanoic acid. (R)-2,3-Dihydroxy-3-methylbutanoate <=> 3-Methyl-2-oxobutanoic acid + H2O (R04441, EC 4.2.1.9). Catalysed by dihydroxy-acid dehydratase: CCG32456.
5) 3-Methyl-2-oxobutanoic acid <=> L-Valine. L-Valine + 2-Oxoglutarate <=> 3-Methyl-2-oxobutanoic acid + L-Glutamate (R01214, EC 2.6.1.42). Catalysed by branched-chain amino acid aminotransferase: CCG32457.
6) New starting compound: 2-Oxobutanoate => (S)-2-Aceto-2-hydroxybutanoate. Pyruvate + 2-Oxobutanoate <=> (S)-2-Aceto-2-hydroxybutanoate + CO2 (R08648, EC 2.2.1.6). Catalysed by acetolactate synthase I/II/III large subunit: CCG30392, CCG31747, CCG32459, CCG32630, CCG33383, CCG33644; acetolactate synthase I/III small subunit: CCG31746, CCG32631; acetolactate synthase II small subunit: CCG32458.
7) (S)-2-Aceto-2-hydroxybutanoate <=> (R)-3-Hydroxy-3-methyl-2-oxopentanoate (R05069, EC 1.1.1.86). Catalysed by ketol-acid reductoisomerase: CCG32453.
8) (R)-3-Hydroxy-3-methyl-2-oxopentanoate => (R)-2,3-Dihydroxy-3-methylpentanoate. (R)-2,3-Dihydroxy-3-methylpentanoate + NADP+ <=> (R)-3-Hydroxy-3-methyl-2-oxopentanoate + NADPH + H+ (R05068, EC 1.1.1.86). Catalysed by ketol-acid reductoisomerase: CCG32453.
9) (R)-2,3-Dihydroxy-3-methylpentanoate => (S)-3-Methyl-2-oxopentanoic acid. (R)-2,3-Dihydroxy-3-methylpentanoate <=> (S)-3-Methyl-2-oxopentanoic acid + H2O (R05070, EC 4.2.1.9). Catalysed by dihydroxy-acid dehydratase: CCG32456.
10) (S)-3-Methyl-2-oxopentanoic acid <=> L-Isoleucine. L-Isoleucine + 2-Oxoglutarate <=> (S)-3-Methyl-2-oxopentanoic acid + L-Glutamate (R02199, EC 2.6.1.42). Catalysed by branched-chain amino acid aminotransferase: CCG32457.

Lysine biosynthesis, succinyl-DAP pathway, aspartate => lysine (module M00016, complete in this genome)
1) L-Aspartate => 4-Phospho-L-aspartate. ATP + L-Aspartate <=> ADP + 4-Phospho-L-aspartate (R00480, EC 2.7.2.4). Catalysed by aspartate kinase: CCG32328; bifunctional aspartokinase / homoserine dehydrogenase 1: CCG31853; bifunctional aspartokinase / homoserine dehydrogenase 2: CCG32485.
2) 4-Phospho-L-aspartate => L-Aspartate 4-semialdehyde. L-Aspartate 4-semialdehyde + Orthophosphate + NADP+ <=> 4-Phospho-L-aspartate + NADPH + H+ (R02291, EC 1.2.1.11). Catalysed by aspartate-semialdehyde dehydrogenase: CCG32918.
3) L-Aspartate 4-semialdehyde => (2S,4S)-4-Hydroxy-2,3,4,5-tetrahydrodipicolinate. L-Aspartate 4-semialdehyde + Pyruvate <=> (2S,4S)-4-Hydroxy-2,3,4,5-tetrahydrodipicolinate + H2O (R10147, EC 4.3.3.7). Catalysed by 4-hydroxy-tetrahydrodipicolinate synthase: CCG28806, CCG29396, CCG30171, CCG32515.
4) (2S,4S)-4-Hydroxy-2,3,4,5-tetrahydrodipicolinate => 2,3,4,5-Tetrahydrodipicolinate. 2,3,4,5-Tetrahydrodipicolinate + NAD+ + H2O <=> (2S,4S)-4-Hydroxy-2,3,4,5-tetrahydrodipicolinate + NADH + H+ (R04198, EC 1.17.1.8). Catalysed by 4-hydroxy-tetrahydrodipicolinate reductase: CCG31794. Alternatively: 2,3,4,5-Tetrahydrodipicolinate + NADP+ + H2O <=> (2S,4S)-4-Hydroxy-2,3,4,5-tetrahydrodipicolinate + NADPH + H+ (R04199, EC 1.17.1.8). Catalysed by 4-hydroxy-tetrahydrodipicolinate reductase: CCG31794.
5) 2,3,4,5-Tetrahydrodipicolinate => N-Succinyl-2-L-amino-6-oxoheptanedioate. Succinyl-CoA + 2,3,4,5-Tetrahydrodipicolinate + H2O <=> CoA + N-Succinyl-2-L-amino-6-oxoheptanedioate (R04365, EC 2.3.1.117). Catalysed by 2,3,4,5-tetrahydropyridine-2,6-dicarboxylate N-succinyltransferase: CCG31657.
6) N-Succinyl-2-L-amino-6-oxoheptanedioate => N-Succinyl-LL-2,6-diaminoheptanedioate. N-Succinyl-LL-2,6-diaminoheptanedioate + 2-Oxoglutarate <=> N-Succinyl-2-L-amino-6-oxoheptanedioate + L-Glutamate (R04475, EC 2.6.1.17). Catalysed by acetylornithine/N-succinyldiaminopimelate aminotransferase: CCG32979.
7) N-Succinyl-LL-2,6-diaminoheptanedioate => LL-2,6-Diaminoheptanedioate. N-Succinyl-LL-2,6-diaminoheptanedioate + H2O <=> Succinate + LL-2,6-Diaminoheptanedioate (R02734, EC 3.5.1.18). Catalysed by succinyl-diaminopimelate desuccinylase: CCG28813.
8) LL-2,6-Diaminoheptanedioate <=> meso-2,6-Diaminoheptanedioate (R02735, EC 5.1.1.7). Catalysed by diaminopimelate epimerase: CCG32422.
9) meso-2,6-Diaminoheptanedioate => L-Lysine. meso-2,6-Diaminoheptanedioate <=> L-Lysine + CO2 (R00451, EC 4.1.1.20). Catalysed by diaminopimelate decarboxylase: CCG33548.

Methionine biosynthesis, aspartate => homoserine => methionine (module M00017, complete in this genome)
1) L-Aspartate => 4-Phospho-L-aspartate. Reaction R00480 (CCG32328, CCG31853, CCG32485), as in step 1 of module M00016.
2) 4-Phospho-L-aspartate => L-Aspartate 4-semialdehyde. Reaction R02291 (CCG32918), as in step 2 of module M00016.
3) L-Aspartate 4-semialdehyde => L-Homoserine. L-Homoserine + NAD+ <=> L-Aspartate 4-semialdehyde + NADH + H+ (R01773, EC 1.1.1.3). Catalysed by bifunctional aspartokinase / homoserine dehydrogenase 1: CCG31853; bifunctional aspartokinase / homoserine dehydrogenase 2: CCG32485. Alternatively: L-Homoserine + NADP+ <=> L-Aspartate 4-semialdehyde + NADPH + H+ (R01775, EC 1.1.1.3). Catalysed by bifunctional aspartokinase / homoserine dehydrogenase 1: CCG31853; bifunctional aspartokinase / homoserine dehydrogenase 2: CCG32485.
4) L-Homoserine => O-Succinyl-L-homoserine. Succinyl-CoA + L-Homoserine <=> CoA + O-Succinyl-L-homoserine (R01777, EC 2.3.1.46). Catalysed by homoserine O-succinyltransferase/O-acetyltransferase: CCG32348.
5) O-Succinyl-L-homoserine => L-Cystathionine. O-Succinyl-L-homoserine + L-Cysteine <=> L-Cystathionine + Succinate (R03260, EC 2.5.1.48). Catalysed by cystathionine gamma-synthase: CCG32486.
6) From the product of step 3: L-Homoserine => O-Phospho-L-homoserine. ATP + L-Homoserine <=> ADP + O-Phospho-L-homoserine (R01771, EC 2.7.1.39). Catalysed by homoserine kinase: CCG31852.
7) O-Phospho-L-homoserine => L-Cystathionine. Reaction R13363. No gene is listed for this step.
8) L-Cystathionine => L-Homocysteine. L-Cystathionine + H2O <=> L-Homocysteine + Ammonia + Pyruvate (R01286, EC 4.4.1.13). Catalysed by cysteine-S-conjugate beta-lyase: CCG33289; cysteine-S-conjugate beta-lyase: CCG30288.
9) L-Homocysteine => L-Methionine. 5-Methyltetrahydrofolate + L-Homocysteine <=> Tetrahydrofolate + L-Methionine (R00946, EC 2.1.1.13). Catalysed by 5-methyltetrahydrofolate--homocysteine methyltransferase: CCG32343. Alternatively: 5-Methyltetrahydropteroyltri-L-glutamate + L-Homocysteine <=> Tetrahydropteroyltri-L-glutamate + L-Methionine (R04405, EC 2.1.1.14). Catalysed by 5-methyltetrahydropteroyltriglutamate--homocysteine methyltransferase: CCG31264, CCG32406.

Histidine biosynthesis, PRPP => histidine (module M00026, complete in this genome)
1) 5-Phospho-alpha-D-ribose 1-diphosphate => 1-(5-Phospho-D-ribosyl)-ATP. 1-(5-Phospho-D-ribosyl)-ATP + Diphosphate <=> ATP + 5-Phospho-alpha-D-ribose 1-diphosphate (R01071, EC 2.4.2.17). Catalysed by ATP phosphoribosyltransferase: CCG29201.
2) 1-(5-Phospho-D-ribosyl)-ATP => Phosphoribosyl-AMP. 1-(5-Phospho-D-ribosyl)-ATP + H2O <=> Phosphoribosyl-AMP + Diphosphate (R04035, EC 3.6.1.31). Catalysed by phosphoribosyl-AMP cyclohydrolase / phosphoribosyl-ATP pyrophosphohydrolase: CCG29194.
3) Phosphoribosyl-AMP => 5-(5-Phospho-D-ribosylaminoformimino)-1-(5-phosphoribosyl)-imidazole-4-carboxamide. Phosphoribosyl-AMP + H2O <=> 5-(5-Phospho-D-ribosylaminoformimino)-1-(5-phosphoribosyl)-imidazole-4-carboxamide (R04037, EC 3.5.4.19). Catalysed by phosphoribosyl-AMP cyclohydrolase / phosphoribosyl-ATP pyrophosphohydrolase: CCG29194.
4) 5-(5-Phospho-D-ribosylaminoformimino)-1-(5-phosphoribosyl)-imidazole-4-carboxamide <=> N-(5'-Phospho-D-1'-ribulosylformimino)-5-amino-1-(5''-phospho-D-ribosyl)-4-imidazolecarboxamide (R04640, EC 5.3.1.16). Catalysed by phosphoribosylformimino-5-aminoimidazole carboxamide ribotide isomerase: CCG29196.
5) N-(5'-Phospho-D-1'-ribulosylformimino)-5-amino-1-(5''-phospho-D-ribosyl)-4-imidazolecarboxamide => D-erythro-1-(Imidazol-4-yl)glycerol 3-phosphate. N-(5'-Phospho-D-1'-ribulosylformimino)-5-amino-1-(5''-phospho-D-ribosyl)-4-imidazolecarboxamide + L-Glutamine <=> D-erythro-1-(Imidazol-4-yl)glycerol 3-phosphate + 1-(5'-Phosphoribosyl)-5-amino-4-imidazolecarboxamide + L-Glutamate (R04558, EC 4.3.2.10). Catalysed by imidazole glycerol-phosphate synthase subunit HisF: CCG29195; imidazole glycerol-phosphate synthase subunit HisH: CCG29197.
6) D-erythro-1-(Imidazol-4-yl)glycerol 3-phosphate => 3-(Imidazol-4-yl)-2-oxopropyl phosphate. D-erythro-1-(Imidazol-4-yl)glycerol 3-phosphate <=> 3-(Imidazol-4-yl)-2-oxopropyl phosphate + H2O (R03457, EC 4.2.1.19). Catalysed by imidazoleglycerol-phosphate dehydratase / histidinol-phosphatase: CCG29198.
7) 3-(Imidazol-4-yl)-2-oxopropyl phosphate => L-Histidinol phosphate. L-Histidinol phosphate + 2-Oxoglutarate <=> 3-(Imidazol-4-yl)-2-oxopropyl phosphate + L-Glutamate (R03243, EC 2.6.1.9). Catalysed by histidinol-phosphate aminotransferase: CCG29199.
8) L-Histidinol phosphate => L-Histidinol. L-Histidinol phosphate + H2O <=> L-Histidinol + Orthophosphate (R03013, EC 3.1.3.15). Catalysed by imidazoleglycerol-phosphate dehydratase / histidinol-phosphatase: CCG29198.
9) L-Histidinol => L-Histidinal. L-Histidinol + NAD+ <=> L-Histidinal + NADH + H+ (R03012, EC 1.1.1.23). Catalysed by histidinol dehydrogenase: CCG29200.
10) L-Histidinal => L-Histidine. L-Histidinal + H2O + NAD+ <=> L-Histidine + NADH + H+ (R01163, EC 1.1.1.23). Catalysed by histidinol dehydrogenase: CCG29200.

Shikimate pathway, phosphoenolpyruvate + erythrose-4P => chorismate (module M00022, complete in this genome)
1) Phosphoenolpyruvate + D-Erythrose 4-phosphate => 2-Dehydro-3-deoxy-D-arabino-heptonate 7-phosphate. Phosphoenolpyruvate + D-Erythrose 4-phosphate + H2O <=> 2-Dehydro-3-deoxy-D-arabino-heptonate 7-phosphate + Orthophosphate (R01826, EC 2.5.1.54). Catalysed by 3-deoxy-7-phosphoheptulonate synthase: CCG30480, CCG31115, CCG33907.
2) 2-Dehydro-3-deoxy-D-arabino-heptonate 7-phosphate => 3-Dehydroquinate. 2-Dehydro-3-deoxy-D-arabino-heptonate 7-phosphate <=> 3-Dehydroquinate + Orthophosphate (R03083, EC 4.2.3.4). Catalysed by 3-dehydroquinate synthase: CCG32964.
3) 3-Dehydroquinate => 3-Dehydroshikimate. 3-Dehydroquinate <=> 3-Dehydroshikimate + H2O (R03084, EC 4.2.1.10). Catalysed by 3-dehydroquinate dehydratase I: CCG31757; 3-dehydroquinate dehydratase II: CCG33059.
4) 3-Dehydroshikimate => Shikimate. Shikimate + NADP+ <=> 3-Dehydroshikimate + NADPH + H+ (R02413, EC 1.1.1.25). Catalysed by shikimate dehydrogenase: CCG33043.
5) Shikimate => Shikimate 3-phosphate. ATP + Shikimate <=> ADP + Shikimate 3-phosphate (R02412, EC 2.7.1.71). Catalysed by shikimate kinase: CCG31498, CCG32963.
6) Shikimate 3-phosphate => 5-O-(1-Carboxyvinyl)-3-phosphoshikimate. Phosphoenolpyruvate + Shikimate 3-phosphate <=> Orthophosphate + 5-O-(1-Carboxyvinyl)-3-phosphoshikimate (R03460, EC 2.5.1.19). Catalysed by 3-phosphoshikimate 1-carboxyvinyltransferase: CCG30932.
7) 5-O-(1-Carboxyvinyl)-3-phosphoshikimate => Chorismate. 5-O-(1-Carboxyvinyl)-3-phosphoshikimate <=> Chorismate + Orthophosphate (R01714, EC 4.2.3.5). Catalysed by chorismate synthase: CCG28890.

Tryptophan biosynthesis, chorismate => tryptophan (module M00023, complete in this genome)
1) Chorismate => Anthranilate. Chorismate + Ammonia <=> Anthranilate + Pyruvate + H2O (R00985, EC 4.1.3.27). Catalysed by anthranilate synthase component I: CCG29653; anthranilate synthase/phosphoribosyltransferase: CCG29652. Alternatively: Chorismate + L-Glutamine <=> Anthranilate + Pyruvate + L-Glutamate (R00986, EC 4.1.3.27). Catalysed by anthranilate synthase component I: CCG29653; anthranilate synthase/phosphoribosyltransferase: CCG29652.
2) Anthranilate => N-(5-Phospho-D-ribosyl)anthranilate. N-(5-Phospho-D-ribosyl)anthranilate + Diphosphate <=> Anthranilate + 5-Phospho-alpha-D-ribose 1-diphosphate (R01073, EC 2.4.2.18). Catalysed by anthranilate synthase/phosphoribosyltransferase: CCG29652.
3) N-(5-Phospho-D-ribosyl)anthranilate <=> 1-(2-Carboxyphenylamino)-1-deoxy-D-ribulose 5-phosphate (R03509, EC 5.3.1.24). Catalysed by indole-3-glycerol phosphate synthase / phosphoribosylanthranilate isomerase: CCG29651.
4) 1-(2-Carboxyphenylamino)-1-deoxy-D-ribulose 5-phosphate => Indoleglycerol phosphate. 1-(2-Carboxyphenylamino)-1-deoxy-D-ribulose 5-phosphate <=> Indoleglycerol phosphate + CO2 + H2O (R03508, EC 4.1.1.48). Catalysed by indole-3-glycerol phosphate synthase / phosphoribosylanthranilate isomerase: CCG29651.
5) Indoleglycerol phosphate => L-Tryptophan. L-Serine + Indoleglycerol phosphate <=> L-Tryptophan + D-Glyceraldehyde 3-phosphate + H2O (R02722, EC 4.2.1.20). Catalysed by tryptophan synthase alpha chain: CCG29649; tryptophan synthase beta chain: CCG29650.

Glycolysis, core module involving three-carbon compounds (module M00002, complete in this genome)
1) Glycerone phosphate <=> D-Glyceraldehyde 3-phosphate. D-Glyceraldehyde 3-phosphate <=> Glycerone phosphate (R01015, EC 5.3.1.1). Catalysed by triosephosphate isomerase (TIM): CCG32705.
2) D-Glyceraldehyde 3-phosphate <=> 3-Phospho-D-glyceroyl phosphate. D-Glyceraldehyde 3-phosphate + Orthophosphate + NAD+ <=> 3-Phospho-D-glyceroyl phosphate + NADH + H+ (R01061, EC 1.2.1.12). Catalysed by glyceraldehyde 3-phosphate dehydrogenase (phosphorylating): CCG29590, CCG29806.
3) 3-Phospho-D-glyceroyl phosphate <=> 3-Phospho-D-glycerate. ATP + 3-Phospho-D-glycerate <=> ADP + 3-Phospho-D-glyceroyl phosphate (R01512, EC 2.7.2.3). Catalysed by phosphoglycerate kinase: CCG33389.
4) 3-Phospho-D-glycerate <=> 2-Phospho-D-glycerate. 2-Phospho-D-glycerate <=> 3-Phospho-D-glycerate (R01518, EC 5.4.2.11, 5.4.2.12). Catalysed by 2,3-bisphosphoglycerate-dependent phosphoglycerate mutase: CCG31114; 2,3-bisphosphoglycerate-independent phosphoglycerate mutase: CCG32748; 2,3-bisphosphoglycerate-dependent phosphoglycerate mutase: CCG31862.
5) 2-Phospho-D-glycerate <=> Phosphoenolpyruvate. 2-Phospho-D-glycerate <=> Phosphoenolpyruvate + H2O (R00658, EC 4.2.1.11). Catalysed by enolase 1/2/3: CCG33602.
6) Phosphoenolpyruvate => Pyruvate. ATP + Pyruvate <=> ADP + Phosphoenolpyruvate (R00200, EC 2.7.1.40). Catalysed by pyruvate kinase: CCG29437, CCG30458.

Ornithine biosynthesis, glutamate => ornithine (module M00028, complete in this genome)
1) L-Glutamate => N-Acetyl-L-glutamate. Acetyl-CoA + L-Glutamate <=> CoA + N-Acetyl-L-glutamate (R00259, EC 2.3.1.1). Catalysed by amino-acid N-acetyltransferase: CCG33573.
2) N-Acetyl-L-glutamate => N-Acetyl-L-glutamate 5-phosphate. ATP + N-Acetyl-L-glutamate <=> ADP + N-Acetyl-L-glutamate 5-phosphate (R02649, EC 2.7.2.8). Catalysed by acetylglutamate kinase: CCG32474.
3) N-Acetyl-L-glutamate 5-phosphate => N-Acetyl-L-glutamate 5-semialdehyde. N-Acetyl-L-glutamate 5-semialdehyde + Orthophosphate + NADP+ <=> N-Acetyl-L-glutamate 5-phosphate + NADPH + H+ (R03443, EC 1.2.1.38). Catalysed by N-acetyl-gamma-glutamyl-phosphate reductase: CCG32475.
4) N-Acetyl-L-glutamate 5-semialdehyde => N-Acetylornithine. N-Acetylornithine + 2-Oxoglutarate <=> N-Acetyl-L-glutamate 5-semialdehyde + L-Glutamate (R02283, EC 2.6.1.11). Catalysed by acetylornithine/N-succinyldiaminopimelate aminotransferase: CCG32979.
5) N-Acetylornithine => L-Ornithine. N-Acetylornithine + H2O <=> Acetate + L-Ornithine (R00669, EC 3.5.1.16). Catalysed by acetylornithine deacetylase: CCG32476, CCG33309.

Pentose phosphate pathway, non-oxidative phase, fructose-6P => ribose-5P (module M00007, complete in this genome)
1) D-Fructose 6-phosphate + D-Glyceraldehyde 3-phosphate <=> D-Erythrose 4-phosphate + D-Xylulose 5-phosphate (R01067, EC 2.2.1.1). Catalysed by transketolase: CCG28820, CCG30613, CCG31252, CCG31253, CCG33386, CCG33387.
2) D-Erythrose 4-phosphate + D-Fructose 6-phosphate <=> Sedoheptulose 7-phosphate + D-Glyceraldehyde 3-phosphate. Sedoheptulose 7-phosphate + D-Glyceraldehyde 3-phosphate <=> D-Erythrose 4-phosphate + D-Fructose 6-phosphate (R08575, EC 2.2.1.2). Catalysed by transaldolase: CCG28821, CCG30614, CCG31848.
3) Sedoheptulose 7-phosphate + D-Glyceraldehyde 3-phosphate <=> D-Ribose 5-phosphate + D-Xylulose 5-phosphate (R01641, EC 2.2.1.1). Catalysed by transketolase: CCG28820, CCG30613, CCG31252, CCG31253, CCG33386, CCG33387.
4) D-Xylulose 5-phosphate <=> D-Ribulose 5-phosphate. D-Ribulose 5-phosphate <=> D-Xylulose 5-phosphate (R01529, EC 5.1.3.1). Catalysed by ribulose-phosphate 3-epimerase: CCG32967.
5) D-Ribulose 5-phosphate <=> D-Ribose 5-phosphate. D-Ribose 5-phosphate <=> D-Ribulose 5-phosphate (R01056, EC 5.3.1.6). Catalysed by ribose 5-phosphate isomerase A: CCG33401; ribose 5-phosphate isomerase B: CCG30615.

Serine biosynthesis, glycerate-3P => serine (module M00020, complete in this genome)
1) 3-Phospho-D-glycerate <=> 3-Phosphonooxypyruvate. 3-Phospho-D-glycerate + NAD+ <=> 3-Phosphonooxypyruvate + NADH + H+ (R01513, EC 1.1.1.95). Catalysed by D-3-phosphoglycerate dehydrogenase / 2-oxoglutarate reductase: CCG30768, CCG33403.
2) 3-Phosphonooxypyruvate <=> O-Phospho-L-serine. O-Phospho-L-serine + 2-Oxoglutarate <=> 3-Phosphonooxypyruvate + L-Glutamate (R04173, EC 2.6.1.52). Catalysed by phosphoserine aminotransferase: CCG30933.
3) O-Phospho-L-serine => L-Serine. O-Phospho-L-serine + H2O <=> L-Serine + Orthophosphate (R00582, EC 3.1.3.3). Catalysed by phosphoserine phosphatase: CCG31869.

Phenylalanine biosynthesis, chorismate => phenylpyruvate => phenylalanine (module M00024, complete in this genome)
1) Chorismate <=> Prephenate (R01715, EC 5.4.99.5). Catalysed by chorismate mutase / prephenate dehydratase: CCG33910; chorismate mutase / prephenate dehydrogenase: CCG33908.
2) Prephenate => Phenylpyruvate. Prephenate <=> Phenylpyruvate + H2O + CO2 (R01373, EC 4.2.1.51, 4.2.1.91). Catalysed by cyclohexadienyl dehydratase: CCG33739; chorismate mutase / prephenate dehydratase: CCG33910.
3) Phenylpyruvate => L-Phenylalanine. L-Phenylalanine + 2-Oxoglutarate <=> Phenylpyruvate + L-Glutamate (R00694, EC 2.6.1.1, 2.6.1.57, 2.6.1.9). Catalysed by aspartate aminotransferase: CCG30913; histidinol-phosphate aminotransferase: CCG29199; aromatic-amino-acid transaminase: CCG32299.

Tyrosine biosynthesis, chorismate => HPP => tyrosine (module M00025, complete in this genome)
1) Chorismate => Prephenate. Reaction R01715 (CCG33910, CCG33908), as in step 1 of module M00024.
2) Prephenate => 3-(4-Hydroxyphenyl)pyruvate. Prephenate + NAD+ <=> 3-(4-Hydroxyphenyl)pyruvate + CO2 + NADH + H+ (R01728, EC 1.3.1.12). Catalysed by chorismate mutase / prephenate dehydrogenase: CCG33908.
3) 3-(4-Hydroxyphenyl)pyruvate => L-Tyrosine. L-Tyrosine + 2-Oxoglutarate <=> 3-(4-Hydroxyphenyl)pyruvate + L-Glutamate (R00734, EC 2.6.1.1, 2.6.1.57, 2.6.1.9). Catalysed by aspartate aminotransferase: CCG30913; histidinol-phosphate aminotransferase: CCG29199; aromatic-amino-acid transaminase: CCG32299.

Citrate cycle, first carbon oxidation, oxaloacetate => 2-oxoglutarate (module M00010, complete in this genome)
1) Oxaloacetate + Acetyl-CoA => Citrate. Citrate + CoA <=> Acetyl-CoA + H2O + Oxaloacetate (R00351, EC 2.3.3.1). Catalysed by citrate synthase: CCG31141.
2) Citrate => Isocitrate. Citrate <=> cis-Aconitate + H2O (R01325, EC 4.2.1.3). Catalysed by aconitate hydratase: CCG29669, CCG31808; aconitate hydratase 2 / 2-methylisocitrate dehydratase: CCG31701. Then: Isocitrate <=> cis-Aconitate + H2O (R01900, EC 4.2.1.3). Catalysed by aconitate hydratase: CCG29669, CCG31808; aconitate hydratase 2 / 2-methylisocitrate dehydratase: CCG31701. Alternatively: Citrate <=> Isocitrate (R01324, EC 4.2.1.3). Catalysed by aconitate hydratase: CCG29669, CCG31808; aconitate hydratase 2 / 2-methylisocitrate dehydratase: CCG31701.
3) Isocitrate => 2-Oxoglutarate. Isocitrate + NADP+ <=> Oxalosuccinate + NADPH + H+ (R01899, EC 1.1.1.42). Catalysed by isocitrate dehydrogenase: CCG30596. Then: Oxalosuccinate <=> 2-Oxoglutarate + CO2 (R00268, EC 1.1.1.42). Catalysed by isocitrate dehydrogenase: CCG30596. Alternatively: Isocitrate + NADP+ <=> 2-Oxoglutarate + CO2 + NADPH + H+ (R00267, EC 1.1.1.42). Catalysed by isocitrate dehydrogenase: CCG30596.

Proline biosynthesis, glutamate => proline (module M00015, complete in this genome)
1) L-Glutamate => L-Glutamyl 5-phosphate. ATP + L-Glutamate <=> ADP + L-Glutamyl 5-phosphate (R00239, EC 2.7.2.11). Catalysed by glutamate 5-kinase: CCG31558.
2) L-Glutamyl 5-phosphate => L-Glutamate 5-semialdehyde. L-Glutamate 5-semialdehyde + Orthophosphate + NADP+ <=> L-Glutamyl 5-phosphate + NADPH + H+ (R03313, EC 1.2.1.41). Catalysed by glutamate-5-semialdehyde dehydrogenase: CCG31557.
3) L-Glutamate 5-semialdehyde => (S)-1-Pyrroline-5-carboxylate. L-Glutamate 5-semialdehyde <=> (S)-1-Pyrroline-5-carboxylate + H2O (R03314). Non-enzymatic.
4) (S)-1-Pyrroline-5-carboxylate => L-Proline. L-Proline + NADP+ <=> (S)-1-Pyrroline-5-carboxylate + NADPH + H+ (R01251, EC 1.5.1.2). Catalysed by pyrroline-5-carboxylate reductase: CCG31501.

Arginine biosynthesis, ornithine => arginine (module M00844, complete in this genome)
1) Carbamoyl phosphate + L-Ornithine => L-Citrulline. Carbamoyl phosphate + L-Ornithine <=> Orthophosphate + L-Citrulline (R01398, EC 2.1.3.3). Catalysed by ornithine carbamoyltransferase: CCG32091.
2) L-Citrulline + L-Aspartate => N-(L-Arginino)succinate. ATP + L-Citrulline + L-Aspartate <=> AMP + Diphosphate + N-(L-Arginino)succinate (R01954, EC 6.3.4.5). Catalysed by argininosuccinate synthase: CCG33133.
3) N-(L-Arginino)succinate => L-Arginine + Fumarate. N-(L-Arginino)succinate <=> Fumarate + L-Arginine (R01086, EC 4.3.2.1). Catalysed by argininosuccinate lyase: CCG32473.

Cysteine biosynthesis, serine => cysteine (module M00021, complete in this genome)
1) L-Serine => O-Acetyl-L-serine. L-Serine + Acetyl-CoA <=> O-Acetyl-L-serine + CoA (R00586, EC 2.3.1.30). Catalysed by serine O-acetyltransferase: CCG32753.
2) O-Acetyl-L-serine + Hydrogen sulfide => L-Cysteine. O-Acetyl-L-serine + Hydrogen sulfide <=> L-Cysteine + Acetate (R00897, EC 2.5.1.47). Catalysed by cysteine synthase: CCG28842.

Cysteine biosynthesis, homocysteine + serine => cysteine (module M00338, complete in this genome)
1) L-Serine + L-Homocysteine => L-Cystathionine. L-Serine + L-Homocysteine <=> L-Cystathionine + H2O (R01290, EC 4.2.1.22). Catalysed by cystathionine beta-synthase: CCG30114.
2) L-Cystathionine => L-Cysteine. L-Cystathionine + H2O <=> L-Cysteine + Ammonia + 2-Oxobutanoate (R01001, EC 4.4.1.1). Catalysed by cystathionine gamma-lyase: CCG30115.

Cysteine biosynthesis, methionine => cysteine (module M00609, partly present)
1) L-Methionine => S-Adenosyl-L-methionine. Orthophosphate + Diphosphate + S-Adenosyl-L-methionine <=> ATP + L-Methionine + H2O (R00177, EC 2.5.1.6). Catalysed by S-adenosylmethionine synthetase: CCG33363.
2) S-Adenosyl-L-methionine => S-Adenosyl-L-homocysteine. Reaction R10404. No gene is listed for this step.
3) S-Adenosyl-L-homocysteine => S-Ribosyl-L-homocysteine. S-Adenosyl-L-homocysteine + H2O <=> S-Ribosyl-L-homocysteine + Adenine (R00194, EC 3.2.2.9). Catalysed by adenosylhomocysteine nucleosidase: CCG31663.
4) S-Ribosyl-L-homocysteine => L-Homocysteine. S-Ribosyl-L-homocysteine <=> (S)-4,5-Dihydroxypentane-2,3-dione + L-Homocysteine (R01291, EC 4.4.1.21). Catalysed by S-ribosylhomocysteine lyase: CCG33700.
5) L-Homocysteine => L-Cystathionine. Reaction R10305. No gene is listed for this step.
6) L-Cystathionine => L-Cysteine. Reaction R01001 (CCG30115), as in step 2 of module M00338.

Isoleucine biosynthesis, pyruvate => 2-oxobutanoate (module M00535, partly present)
1) Pyruvate => (R)-2-Methylmalate. Reaction R07399. No gene is listed for this step.
2) (R)-2-Methylmalate => 2-Methylmaleate. (R)-2-Methylmalate <=> 2-Methylmaleate + H2O (R03896, EC 4.2.1.35). Catalysed by 3-isopropylmalate/(R)-2-methylmalate dehydratase large subunit: CCG31752; 3-isopropylmalate/(R)-2-methylmalate dehydratase small subunit: CCG31753.
3) 2-Methylmaleate => D-erythro-3-Methylmalate. 2-Methylmaleate + H2O <=> D-erythro-3-Methylmalate (R03898, EC 4.2.1.35). Catalysed by 3-isopropylmalate/(R)-2-methylmalate dehydratase large subunit: CCG31752; 3-isopropylmalate/(R)-2-methylmalate dehydratase small subunit: CCG31753.
4) D-erythro-3-Methylmalate => 2-Oxobutanoate. 2-Oxobutanoate + CO2 + NADH + H+ <=> D-erythro-3-Methylmalate + NAD+ (R00994, EC 1.1.1.85). Catalysed by 3-isopropylmalate dehydrogenase: CCG31751.

Formaldehyde assimilation, ribulose monophosphate pathway (module M00345, partly present)
1) D-Ribulose 5-phosphate + Formaldehyde <=> D-arabino-Hex-3-ulose 6-phosphate. Reaction R05338. No gene is listed for this step.
2) D-arabino-Hex-3-ulose 6-phosphate <=> D-Fructose 6-phosphate. Reaction R05339. No gene is listed for this step.
3) D-Fructose 6-phosphate <=> D-Fructose 1,6-bisphosphate. ATP + D-Fructose 6-phosphate <=> ADP + D-Fructose 1,6-bisphosphate (R00756, EC 2.7.1.11). Catalysed by 6-phosphofructokinase 1: CCG32497; 6-phosphofructokinase 2: CCG30502.
4) D-Fructose 1,6-bisphosphate <=> D-Glyceraldehyde 3-phosphate. D-Fructose 1,6-bisphosphate <=> Glycerone phosphate + D-Glyceraldehyde 3-phosphate (R01068, EC 4.1.2.13). Catalysed by fructose-bisphosphate aldolase, class II: CCG32689, CCG32690, CCG33390; fructose-bisphosphate aldolase, class I: CCG29145.

Further reactions
  N-Acetyl-L-citrulline => L-Citrulline. N-Acetyl-L-citrulline + H2O <=> Acetate + L-Citrulline (R09107, EC 3.5.1.16). Catalysed by acetylornithine deacetylase: CCG32476, CCG33309.
  L-Threonine => 2-Oxobutanoate. L-Threonine <=> 2-Oxobutanoate + Ammonia (R00996, EC 4.3.1.19). Catalysed by threonine dehydratase: CCG29521, CCG32455.
  L-Arginine => L-Ornithine + Urea. L-Arginine + H2O <=> L-Ornithine + Urea (R00551, EC 3.5.3.1). Catalysed by arginase: CCG29960.
  O-Phospho-L-homoserine => L-Threonine. O-Phospho-L-homoserine + H2O <=> L-Threonine + Orthophosphate (R01466, EC 4.2.3.1). Catalysed by threonine synthase: CCG31851.
  Prephenate => L-Arogenate. Oxaloacetate + L-Arogenate <=> L-Aspartate + Prephenate (R01731, EC 2.6.1.57). Catalysed by aromatic-amino-acid transaminase: CCG32299.
  L-Arogenate => L-Phenylalanine. L-Arogenate <=> L-Phenylalanine + H2O + CO2 (R00691, EC 4.2.1.51, 4.2.1.91). Catalysed by cyclohexadienyl dehydratase: CCG33739; chorismate mutase / prephenate dehydratase: CCG33910.
  D-Ribose 5-phosphate => 5-Phospho-alpha-D-ribose 1-diphosphate. ATP + D-Ribose 5-phosphate <=> AMP + 5-Phospho-alpha-D-ribose 1-diphosphate (R01049, EC 2.7.6.1). Catalysed by ribose-phosphate pyrophosphokinase: CCG30569.
  L-Aspartate 4-semialdehyde => L-2,4-Diaminobutanoate. L-Glutamate + L-Aspartate 4-semialdehyde <=> 2-Oxoglutarate + L-2,4-Diaminobutanoate (R06977, EC 2.6.1.76). Catalysed by diaminobutyrate-2-oxoglutarate transaminase: CCG29981.
  3-Methyl-2-oxobutanoic acid => alpha-Isopropylmalate. alpha-Isopropylmalate + CoA <=> Acetyl-CoA + 3-Methyl-2-oxobutanoic acid + H2O (R01213, EC 2.3.3.13). Catalysed by 2-isopropylmalate synthase: CCG31750, CCG33702.
  alpha-Isopropylmalate => (2R,3S)-3-Isopropylmalate. (2R,3S)-3-Isopropylmalate <=> alpha-Isopropylmalate (R10170, EC 4.2.1.33). Catalysed by 3-isopropylmalate/(R)-2-methylmalate dehydratase large subunit: CCG31752; 3-isopropylmalate/(R)-2-methylmalate dehydratase small subunit: CCG31753.
  (2R,3S)-3-Isopropylmalate => 4-Methyl-2-oxopentanoate. (2R,3S)-3-Isopropylmalate + NAD+ <=> 4-Methyl-2-oxopentanoate + CO2 + NADH + H+ (R10052, EC 1.1.1.85). Catalysed by 3-isopropylmalate dehydrogenase: CCG31751.
  L-Aspartate <=> Oxaloacetate. L-Aspartate + 2-Oxoglutarate <=> Oxaloacetate + L-Glutamate (R00355, EC 2.6.1.1). Catalysed by aspartate aminotransferase: CCG30913.
  L-Aspartate => L-Asparagine. ATP + L-Aspartate + Ammonia <=> AMP + Diphosphate + L-Asparagine (R00483, EC 6.3.1.1). Catalysed by aspartate--ammonia ligase: CCG32561.
  L-Aspartate => L-Asparagine. ATP + L-Aspartate + L-Glutamine + H2O <=> AMP + Diphosphate + L-Asparagine + L-Glutamate (R00578, EC 6.3.5.4). Catalysed by asparagine synthase (glutamine-hydrolysing): CCG31176.
  L-Glutamate => L-Glutamine. ATP + L-Glutamate + Ammonia <=> ADP + Orthophosphate + L-Glutamine (R00253, EC 6.3.1.2). Catalysed by glutamine synthetase: CCG32534.
  L-Glutamine => L-Glutamate. 2 L-Glutamate + NADP+ <=> L-Glutamine + 2-Oxoglutarate + NADPH + H+ (R00114, EC 1.4.1.13). Catalysed by glutamate synthase (NADPH) large chain: CCG33092; glutamate synthase (NADPH) small chain: CCG33091.
  L-Threonine <=> Glycine. L-Threonine <=> Glycine + Acetaldehyde (R00751, EC 4.1.2.48). Catalysed by threonine aldolase: CCG30968.
  Glycine <=> L-Serine. 5,10-Methylenetetrahydrofolate + Glycine + H2O <=> Tetrahydrofolate + L-Serine (R00945, EC 2.1.2.1). Catalysed by glycine hydroxymethyltransferase: CCG33954.
  L-Serine => Pyruvate. L-Serine <=> Pyruvate + Ammonia (R00220, EC 4.3.1.17, 4.3.1.19). Catalysed by L-serine dehydratase: CCG29485, CCG29525, CCG33583; threonine dehydratase: CCG29521, CCG32455.
  2-Oxoglutarate <=> L-Glutamate. L-Alanine + 2-Oxoglutarate <=> Pyruvate + L-Glutamate (R00258, EC 2.6.1.2). Catalysed by alanine-synthesizing transaminase: CCG28932.
  (S)-1-Pyrroline-5-carboxylate => L-Proline. L-Proline + NAD+ <=> (S)-1-Pyrroline-5-carboxylate + NADH + H+ (R01248, EC 1.5.1.2). Catalysed by pyrroline-5-carboxylate reductase: CCG31501.
  O-Phospho-L-serine => L-Cysteine. O-Phospho-L-serine + Hydrogen sulfide <=> L-Cysteine + Orthophosphate (R07274, EC 2.5.1.47). Catalysed by cysteine synthase: CCG28842.
  O-Acetyl-L-serine => S-Sulfo-L-cysteine. O-Acetyl-L-serine + Thiosulfate <=> S-Sulfo-L-cysteine + Acetate (R03132, EC 2.5.1.144). Catalysed by S-sulfo-L-cysteine synthase (O-acetyl-L-serine-dependent): CCG28834.
  L-Histidinol => L-Histidine. L-Histidinol + 2 NAD+ + H2O <=> L-Histidine + 2 NADH + 2 H+ (R01158, EC 1.1.1.23). Catalysed by histidinol dehydrogenase: CCG29200.
  L-Leucine <=> 4-Methyl-2-oxopentanoate. L-Leucine + 2-Oxoglutarate <=> 4-Methyl-2-oxopentanoate + L-Glutamate (R01090, EC 2.6.1.42). Catalysed by branched-chain amino acid aminotransferase: CCG32457.

Modules complete in this genome
  Valine/isoleucine biosynthesis, pyruvate => valine / 2-oxobutanoate => isoleucine (M00019)
  Serine biosynthesis, glycerate-3P => serine (M00020)
  Cysteine biosynthesis, serine => cysteine (M00021)
  Shikimate pathway, phosphoenolpyruvate + erythrose-4P => chorismate (M00022)
  Tryptophan biosynthesis, chorismate => tryptophan (M00023)
  Phenylalanine biosynthesis, chorismate => phenylpyruvate => phenylalanine (M00024)
  Tyrosine biosynthesis, chorismate => HPP => tyrosine (M00025)
  Histidine biosynthesis, PRPP => histidine (M00026)
  Ornithine biosynthesis, glutamate => ornithine (M00028)
  Cysteine biosynthesis, homocysteine + serine => cysteine (M00338)
  Citrate cycle, first carbon oxidation, oxaloacetate => 2-oxoglutarate (M00010)
  Glycolysis, core module involving three-carbon compounds (M00002)
  PRPP biosynthesis, ribose-5P => PRPP (M00005)
  Pentose phosphate pathway, non-oxidative phase, fructose-6P => ribose-5P (M00007)
  Proline biosynthesis, glutamate => proline (M00015)
  Lysine biosynthesis, succinyl-DAP pathway, aspartate => lysine (M00016)
  Methionine biosynthesis, aspartate => homoserine => methionine (M00017)
  Threonine biosynthesis, aspartate => homoserine => threonine (M00018)
  Isoleucine biosynthesis, threonine => 2-oxobutanoate => isoleucine (M00570)
  Leucine biosynthesis, 2-oxoisovalerate => 2-oxoisocaproate (M00432)
  Arginine biosynthesis, ornithine => arginine (M00844)
